712124.0 (lanl/friendlyNets): Galactose metabolism
Organism: Actinomyces sp. oral taxon 448
11 reactions and 10 genes.
The model file names no subsystems; reactions are grouped by the subsystem or pathway that their identifiers have in BiGG, VMH, KEGG or MetaCyc, so a group may be only a fragment of its pathway.

1. ATP:D-tagatose-6-phosphate 1-phosphotransferase (rxn02314_c0), EC 2.7.1.11, 2.7.1.144, 2.7.1.56
   D-Tagatose 6-phosphate + ATP → D-Tagatose 1,6-biphosphate + ADP + H+  (cytosol)
   Genes: EGQ73628.1

2. UDPglucose 4-epimerase (rxn00214_c0), EC 5.1.3.2
   UDP-glucose ⇌ UDP-galactose  (cytosol)
   Genes: EGQ72813.1

3. UDP-D-galactopyranose furanomutase (rxn00358_c0), EC 5.4.99.9
   UDP-galactose ⇌ UDP-D-galacto-1,4-furanose  (cytosol)
   Genes: EGQ72958.1

4. N-Acetyl-D-galactosamine 6-phosphate amidohydrolase (rxn03504_c0), EC 3.5.1.25
   N-Acetyl-D-galactosamine 6-phosphate + H2O ⇌ D-Galactosamine 6-phosphate + Acetate  (cytosol)
   Genes: EGQ74249.1

5. a-galactosidase (stachyose) (rxn02596_c0), EC 3.2.1.22
   Stachyose + H2O → Galactose + Melitose  (cytosol)
   Genes: EGQ74295.1 or EGQ74294.1

6. melibiose galactohydrolase (rxn00817_c0), EC 3.2.1.22
   Melibiose + H2O ⇌ D-Glucose + Galactose  (cytosol)
   Genes: EGQ74295.1 or EGQ74294.1

7. ATP:D-galactose 1-phosphotransferase (rxn00808_c0), EC 2.7.1.6
   ATP + Galactose → D-Galactose 1-phosphate + ADP + H+  (cytosol)
   Genes: EGQ74180.1

8. Raffinose galactohydrolase (rxn00818_c0), EC 3.2.1.22
   Melitose + H2O → Sucrose + Galactose  (cytosol)
   Genes: EGQ74295.1 or EGQ74294.1

9. sucrose glucohydrolase (rxn00575_c0), EC 3.2.1.10, 3.2.1.20, 3.2.1.48
   Sucrose + H2O → D-Glucose + D-Fructose  (cytosol)
   Genes: EGQ74174.1

10. Raffinose fructohydrolase (rxn01737_c0), EC 3.2.1.26
   H2O + Melitose → D-Fructose + Melibiose  (cytosol)
   Genes: EGQ74310.1 or EGQ73785.1

11. rxn03838 (rxn03838_c0), EC 3.2.1.22
   Manninotriose + H2O → Galactose + Melibiose  (cytosol)
   Genes: EGQ74295.1 or EGQ74294.1